Fructose and mannose metabolism in Ligilactobacillus saerimneri DSM 16049
Subsystem of Lactobacillus saerimneri DSM 16049 (Tjmoutinho/Lactobacillus), a genome-scale metabolic model of Ligilactobacillus saerimneri DSM 16049. It holds 5 reactions and 4 genes.
The model file names no subsystems; reactions are grouped by the subsystem or pathway that their identifiers have in BiGG, VMH, KEGG or MetaCyc, so a group may be only a fragment of its pathway.

1. ATP:6-deoxy-L-galactose 1-phosphotransferase, EC 2.7.1.52
   ATP + L-Fucose ⇌ ADP + H+ + L-Fucose 1-phosphate  (cytosol)
   Genes: 1122153_._4_._peg_._575

2. ATP:D-fructose 1-phosphotransferase, EC 2.7.1.3
   ATP + D-Fructose ⇌ ADP + H+ + D-fructose-1-phosphate  (cytosol)
   Genes: 1122153_._4_._peg_._523

3. ATP:D-fructose-1-phosphate 6-phosphotransferase, EC 2.7.1.56
   ATP + D-fructose-1-phosphate ⇌ ADP + H+ + D-fructose-1,6-bisphosphate  (cytosol)
   Genes: 1122153_._4_._peg_._575

4. D-Fructose 1-phosphate D-glyceraldehyde-3-phosphate-lyase, EC 4.1.2.13
   D-fructose-1-phosphate ⇌ Glycerone-phosphate + D-Glyceraldehyde  (cytosol)
   Genes: 1122153_._4_._peg_._676

5. ATP:D-glyceraldehyde 3-phosphotransferase, EC 2.7.1.28
   ATP + D-Glyceraldehyde ⇌ ADP + H+ + Glyceraldehyde3-phosphate  (cytosol)
   Genes: 1122153_._4_._peg_._1626

Genes: 1122153_._4_._peg_._1626, 1122153_._4_._peg_._575, 1122153_._4_._peg_._523, 1122153_._4_._peg_._676